modelKMX_BGL (edkerk/pcSecYeastSpecies): Reactions with no subsystem (part 89 of 113)
Organism: an organism or community that the file does not name
17128 reactions and 738 genes.

- 1229 ATP + 2458 H2O + 1229 GTP + 53 Val-tRNA(Val) + 35 Ile-tRNA(Ile) + 47 Leu-tRNA(Leu) + Trp-tRNA(Trp) + 9 Met-tRNA(Met) + 2 Cys-tRNA(Cys) + 6 His-tRNA(His) + 9 Tyr-tRNA(Tyr) + 70 Ala-tRNA(Ala) + 22 Asn-tRNA(Asn) + 21 Gln-tRNA(Gln) + 44 Gly-tRNA(Gly) + 46 Lys-tRNA(Lys) + 27 Phe-tRNA(Phe) + 21 Pro-tRNA(Pro) + 38 Ser-tRNA(Ser) + 49 Thr-tRNA(Thr) + 36 Asp-tRNA(Asp) + 28 s_0428 + 50 s_0748 -> 2458 H+ + 1229 ADP + 2458 phosphate + 1229 GDP + 53 tRNA(Val), cytoplasmic + 35 tRNA(Ile), cytoplasmic + 47 tRNA(Leu), cytoplasmic + tRNA(Trp), cytoplasmic + 9 tRNA(Met), cytoplasmic + 2 tRNA(Cys), cytoplasmic + 6 tRNA(His), cytoplasmic + 9 tRNA(Tyr), cytoplasmic + 70 tRNA(Ala), cytoplasmic + 22 tRNA(Asn), cytoplasmic + 21 tRNA(Gln), cytoplasmic + 44 tRNA(Gly), cytoplasmic + 46 tRNA(Lys), cytoplasmic + 27 tRNA(Phe), cytoplasmic + 21 tRNA(Pro), cytoplasmic + 38 tRNA(Ser), cytoplasmic + 49 tRNA(Thr), cytoplasmic + 36 tRNA(Asp), cytoplasmic + KLMA 50592 peptide + 28 s_1583 + 50 s_1591 in the cytoplasm. r_KLMA_50592_peptide_translation, no gene assigned.
- 79 ATP + 158 H2O + 79 GTP + 5 Val-tRNA(Val) + 4 Ile-tRNA(Ile) + 5 Leu-tRNA(Leu) + 3 Met-tRNA(Met) + 2 His-tRNA(His) + Tyr-tRNA(Tyr) + 2 Ala-tRNA(Ala) + 2 Asn-tRNA(Asn) + 3 Gln-tRNA(Gln) + 2 Gly-tRNA(Gly) + 2 Lys-tRNA(Lys) + Phe-tRNA(Phe) + 3 Ser-tRNA(Ser) + 3 Thr-tRNA(Thr) + Asp-tRNA(Asp) -> 158 H+ + 79 ADP + 158 phosphate + 79 GDP + 5 tRNA(Val), cytoplasmic + 4 tRNA(Ile), cytoplasmic + 5 tRNA(Leu), cytoplasmic + 3 tRNA(Met), cytoplasmic + 2 tRNA(His), cytoplasmic + tRNA(Tyr), cytoplasmic + 2 tRNA(Ala), cytoplasmic + 2 tRNA(Asn), cytoplasmic + 3 tRNA(Gln), cytoplasmic + 2 tRNA(Gly), cytoplasmic + 2 tRNA(Lys), cytoplasmic + tRNA(Phe), cytoplasmic + 3 tRNA(Ser), cytoplasmic + 3 tRNA(Thr), cytoplasmic + tRNA(Asp), cytoplasmic + KLMA 50597 peptide in the cytoplasm. r_KLMA_50597_peptide_translation, no gene assigned.
- 625 ATP + 1250 H2O + 625 GTP + 18 Val-tRNA(Val) + 15 Ile-tRNA(Ile) + 37 Leu-tRNA(Leu) + 2 Trp-tRNA(Trp) + 5 Met-tRNA(Met) + 5 Cys-tRNA(Cys) + 6 His-tRNA(His) + 10 Tyr-tRNA(Tyr) + 18 Ala-tRNA(Ala) + 12 Asn-tRNA(Asn) + 9 Gln-tRNA(Gln) + 27 Gly-tRNA(Gly) + 24 Lys-tRNA(Lys) + 17 Phe-tRNA(Phe) + 14 Pro-tRNA(Pro) + 17 Ser-tRNA(Ser) + 26 Thr-tRNA(Thr) + 25 Asp-tRNA(Asp) + 10 s_0428 + 15 s_0748 -> 1250 H+ + 625 ADP + 1250 phosphate + 625 GDP + 18 tRNA(Val), cytoplasmic + 15 tRNA(Ile), cytoplasmic + 37 tRNA(Leu), cytoplasmic + 2 tRNA(Trp), cytoplasmic + 5 tRNA(Met), cytoplasmic + 5 tRNA(Cys), cytoplasmic + 6 tRNA(His), cytoplasmic + 10 tRNA(Tyr), cytoplasmic + 18 tRNA(Ala), cytoplasmic + 12 tRNA(Asn), cytoplasmic + 9 tRNA(Gln), cytoplasmic + 27 tRNA(Gly), cytoplasmic + 24 tRNA(Lys), cytoplasmic + 17 tRNA(Phe), cytoplasmic + 14 tRNA(Pro), cytoplasmic + 17 tRNA(Ser), cytoplasmic + 26 tRNA(Thr), cytoplasmic + 25 tRNA(Asp), cytoplasmic + KLMA 50608 peptide + 10 s_1583 + 15 s_1591 in the cytoplasm. r_KLMA_50608_peptide_translation, no gene assigned.
- 1103 ATP + 2206 H2O + 1103 GTP + 43 Val-tRNA(Val) + 44 Ile-tRNA(Ile) + 71 Leu-tRNA(Leu) + 12 Trp-tRNA(Trp) + 7 Met-tRNA(Met) + 9 Cys-tRNA(Cys) + 9 His-tRNA(His) + 30 Tyr-tRNA(Tyr) + 21 Ala-tRNA(Ala) + 27 Asn-tRNA(Asn) + 13 Gln-tRNA(Gln) + 27 Gly-tRNA(Gly) + 21 Lys-tRNA(Lys) + 46 Phe-tRNA(Phe) + 29 Pro-tRNA(Pro) + 52 Ser-tRNA(Ser) + 28 Thr-tRNA(Thr) + 16 Asp-tRNA(Asp) + 20 s_0428 + 26 s_0748 -> 2206 H+ + 1103 ADP + 2206 phosphate + 1103 GDP + 43 tRNA(Val), cytoplasmic + 44 tRNA(Ile), cytoplasmic + 71 tRNA(Leu), cytoplasmic + 12 tRNA(Trp), cytoplasmic + 7 tRNA(Met), cytoplasmic + 9 tRNA(Cys), cytoplasmic + 9 tRNA(His), cytoplasmic + 30 tRNA(Tyr), cytoplasmic + 21 tRNA(Ala), cytoplasmic + 27 tRNA(Asn), cytoplasmic + 13 tRNA(Gln), cytoplasmic + 27 tRNA(Gly), cytoplasmic + 21 tRNA(Lys), cytoplasmic + 46 tRNA(Phe), cytoplasmic + 29 tRNA(Pro), cytoplasmic + 52 tRNA(Ser), cytoplasmic + 28 tRNA(Thr), cytoplasmic + 16 tRNA(Asp), cytoplasmic + KLMA 50609 peptide + 20 s_1583 + 26 s_1591 in the cytoplasm. r_KLMA_50609_peptide_translation, no gene assigned.
- 871 ATP + 1742 H2O + 871 GTP + 37 Val-tRNA(Val) + 27 Ile-tRNA(Ile) + 45 Leu-tRNA(Leu) + 5 Trp-tRNA(Trp) + 6 Met-tRNA(Met) + 2 Cys-tRNA(Cys) + 9 His-tRNA(His) + 19 Tyr-tRNA(Tyr) + 17 Ala-tRNA(Ala) + 21 Asn-tRNA(Asn) + 9 Gln-tRNA(Gln) + 41 Gly-tRNA(Gly) + 34 Lys-tRNA(Lys) + 18 Phe-tRNA(Phe) + 18 Pro-tRNA(Pro) + 22 Ser-tRNA(Ser) + 27 Thr-tRNA(Thr) + 26 Asp-tRNA(Asp) + 21 s_0428 + 31 s_0748 -> 1742 H+ + 871 ADP + 1742 phosphate + 871 GDP + 37 tRNA(Val), cytoplasmic + 27 tRNA(Ile), cytoplasmic + 45 tRNA(Leu), cytoplasmic + 5 tRNA(Trp), cytoplasmic + 6 tRNA(Met), cytoplasmic + 2 tRNA(Cys), cytoplasmic + 9 tRNA(His), cytoplasmic + 19 tRNA(Tyr), cytoplasmic + 17 tRNA(Ala), cytoplasmic + 21 tRNA(Asn), cytoplasmic + 9 tRNA(Gln), cytoplasmic + 41 tRNA(Gly), cytoplasmic + 34 tRNA(Lys), cytoplasmic + 18 tRNA(Phe), cytoplasmic + 18 tRNA(Pro), cytoplasmic + 22 tRNA(Ser), cytoplasmic + 27 tRNA(Thr), cytoplasmic + 26 tRNA(Asp), cytoplasmic + KLMA 50610 peptide + 21 s_1583 + 31 s_1591 in the cytoplasm. r_KLMA_50610_peptide_translation, no gene assigned.
- 1003 ATP + 2006 H2O + 1003 GTP + 28 Val-tRNA(Val) + 43 Ile-tRNA(Ile) + 46 Leu-tRNA(Leu) + 4 Trp-tRNA(Trp) + 6 Met-tRNA(Met) + 17 Cys-tRNA(Cys) + 15 His-tRNA(His) + 18 Tyr-tRNA(Tyr) + 26 Ala-tRNA(Ala) + 31 Asn-tRNA(Asn) + 15 Gln-tRNA(Gln) + 26 Gly-tRNA(Gly) + 34 Lys-tRNA(Lys) + 23 Phe-tRNA(Phe) + 15 Pro-tRNA(Pro) + 50 Ser-tRNA(Ser) + 31 Thr-tRNA(Thr) + 29 Asp-tRNA(Asp) + 14 s_0428 + 30 s_0748 -> 2006 H+ + 1003 ADP + 2006 phosphate + 1003 GDP + 28 tRNA(Val), cytoplasmic + 43 tRNA(Ile), cytoplasmic + 46 tRNA(Leu), cytoplasmic + 4 tRNA(Trp), cytoplasmic + 6 tRNA(Met), cytoplasmic + 17 tRNA(Cys), cytoplasmic + 15 tRNA(His), cytoplasmic + 18 tRNA(Tyr), cytoplasmic + 26 tRNA(Ala), cytoplasmic + 31 tRNA(Asn), cytoplasmic + 15 tRNA(Gln), cytoplasmic + 26 tRNA(Gly), cytoplasmic + 34 tRNA(Lys), cytoplasmic + 23 tRNA(Phe), cytoplasmic + 15 tRNA(Pro), cytoplasmic + 50 tRNA(Ser), cytoplasmic + 31 tRNA(Thr), cytoplasmic + 29 tRNA(Asp), cytoplasmic + KLMA 50613 peptide + 14 s_1583 + 30 s_1591 in the cytoplasm. r_KLMA_50613_peptide_translation, no gene assigned.
- 805 ATP + 1610 H2O + 805 GTP + 25 Val-tRNA(Val) + 21 Ile-tRNA(Ile) + 28 Leu-tRNA(Leu) + 6 Trp-tRNA(Trp) + 14 Met-tRNA(Met) + 16 His-tRNA(His) + 10 Tyr-tRNA(Tyr) + 28 Ala-tRNA(Ala) + 33 Asn-tRNA(Asn) + 67 Gln-tRNA(Gln) + 18 Gly-tRNA(Gly) + 11 Lys-tRNA(Lys) + 18 Phe-tRNA(Phe) + 13 Pro-tRNA(Pro) + 24 Ser-tRNA(Ser) + 17 Thr-tRNA(Thr) + 17 Asp-tRNA(Asp) + 18 s_0428 + 18 s_0748 -> 1610 H+ + 805 ADP + 1610 phosphate + 805 GDP + 25 tRNA(Val), cytoplasmic + 21 tRNA(Ile), cytoplasmic + 28 tRNA(Leu), cytoplasmic + 6 tRNA(Trp), cytoplasmic + 14 tRNA(Met), cytoplasmic + 16 tRNA(His), cytoplasmic + 10 tRNA(Tyr), cytoplasmic + 28 tRNA(Ala), cytoplasmic + 33 tRNA(Asn), cytoplasmic + 67 tRNA(Gln), cytoplasmic + 18 tRNA(Gly), cytoplasmic + 11 tRNA(Lys), cytoplasmic + 18 tRNA(Phe), cytoplasmic + 13 tRNA(Pro), cytoplasmic + 24 tRNA(Ser), cytoplasmic + 17 tRNA(Thr), cytoplasmic + 17 tRNA(Asp), cytoplasmic + KLMA 50619 peptide + 18 s_1583 + 18 s_1591 in the cytoplasm. r_KLMA_50619_peptide_translation, no gene assigned.
- 1097 ATP + 2194 H2O + 1097 GTP + 37 Val-tRNA(Val) + 58 Ile-tRNA(Ile) + 50 Leu-tRNA(Leu) + 16 Trp-tRNA(Trp) + 17 Met-tRNA(Met) + 10 Cys-tRNA(Cys) + 10 His-tRNA(His) + 21 Tyr-tRNA(Tyr) + 31 Ala-tRNA(Ala) + 23 Asn-tRNA(Asn) + 22 Gln-tRNA(Gln) + 32 Gly-tRNA(Gly) + 29 Lys-tRNA(Lys) + 25 Phe-tRNA(Phe) + 10 Pro-tRNA(Pro) + 43 Ser-tRNA(Ser) + 29 Thr-tRNA(Thr) + 33 Asp-tRNA(Asp) + 24 s_0428 + 28 s_0748 -> 2194 H+ + 1097 ADP + 2194 phosphate + 1097 GDP + 37 tRNA(Val), cytoplasmic + 58 tRNA(Ile), cytoplasmic + 50 tRNA(Leu), cytoplasmic + 16 tRNA(Trp), cytoplasmic + 17 tRNA(Met), cytoplasmic + 10 tRNA(Cys), cytoplasmic + 10 tRNA(His), cytoplasmic + 21 tRNA(Tyr), cytoplasmic + 31 tRNA(Ala), cytoplasmic + 23 tRNA(Asn), cytoplasmic + 22 tRNA(Gln), cytoplasmic + 32 tRNA(Gly), cytoplasmic + 29 tRNA(Lys), cytoplasmic + 25 tRNA(Phe), cytoplasmic + 10 tRNA(Pro), cytoplasmic + 43 tRNA(Ser), cytoplasmic + 29 tRNA(Thr), cytoplasmic + 33 tRNA(Asp), cytoplasmic + KLMA 50625 peptide + 24 s_1583 + 28 s_1591 in the cytoplasm. r_KLMA_50625_peptide_translation, no gene assigned.
- 997 ATP + 1994 H2O + 997 GTP + 33 Val-tRNA(Val) + 30 Ile-tRNA(Ile) + 48 Leu-tRNA(Leu) + 5 Trp-tRNA(Trp) + 11 Met-tRNA(Met) + 3 Cys-tRNA(Cys) + 8 His-tRNA(His) + 21 Tyr-tRNA(Tyr) + 26 Ala-tRNA(Ala) + 25 Asn-tRNA(Asn) + 14 Gln-tRNA(Gln) + 33 Gly-tRNA(Gly) + 44 Lys-tRNA(Lys) + 28 Phe-tRNA(Phe) + 30 Pro-tRNA(Pro) + 28 Ser-tRNA(Ser) + 20 Thr-tRNA(Thr) + 28 Asp-tRNA(Asp) + 22 s_0428 + 41 s_0748 -> 1994 H+ + 997 ADP + 1994 phosphate + 997 GDP + 33 tRNA(Val), cytoplasmic + 30 tRNA(Ile), cytoplasmic + 48 tRNA(Leu), cytoplasmic + 5 tRNA(Trp), cytoplasmic + 11 tRNA(Met), cytoplasmic + 3 tRNA(Cys), cytoplasmic + 8 tRNA(His), cytoplasmic + 21 tRNA(Tyr), cytoplasmic + 26 tRNA(Ala), cytoplasmic + 25 tRNA(Asn), cytoplasmic + 14 tRNA(Gln), cytoplasmic + 33 tRNA(Gly), cytoplasmic + 44 tRNA(Lys), cytoplasmic + 28 tRNA(Phe), cytoplasmic + 30 tRNA(Pro), cytoplasmic + 28 tRNA(Ser), cytoplasmic + 20 tRNA(Thr), cytoplasmic + 28 tRNA(Asp), cytoplasmic + KLMA 50631 peptide + 22 s_1583 + 41 s_1591 in the cytoplasm. r_KLMA_50631_peptide_translation, no gene assigned.
- 979 ATP + 1958 H2O + 979 GTP + 27 Val-tRNA(Val) + 41 Ile-tRNA(Ile) + 48 Leu-tRNA(Leu) + 5 Trp-tRNA(Trp) + 21 Met-tRNA(Met) + 12 Cys-tRNA(Cys) + 14 His-tRNA(His) + 17 Tyr-tRNA(Tyr) + 36 Ala-tRNA(Ala) + 25 Asn-tRNA(Asn) + 16 Gln-tRNA(Gln) + 34 Gly-tRNA(Gly) + 32 Lys-tRNA(Lys) + 22 Phe-tRNA(Phe) + 21 Pro-tRNA(Pro) + 28 Ser-tRNA(Ser) + 24 Thr-tRNA(Thr) + 27 Asp-tRNA(Asp) + 14 s_0428 + 25 s_0748 -> 1958 H+ + 979 ADP + 1958 phosphate + 979 GDP + 27 tRNA(Val), cytoplasmic + 41 tRNA(Ile), cytoplasmic + 48 tRNA(Leu), cytoplasmic + 5 tRNA(Trp), cytoplasmic + 21 tRNA(Met), cytoplasmic + 12 tRNA(Cys), cytoplasmic + 14 tRNA(His), cytoplasmic + 17 tRNA(Tyr), cytoplasmic + 36 tRNA(Ala), cytoplasmic + 25 tRNA(Asn), cytoplasmic + 16 tRNA(Gln), cytoplasmic + 34 tRNA(Gly), cytoplasmic + 32 tRNA(Lys), cytoplasmic + 22 tRNA(Phe), cytoplasmic + 21 tRNA(Pro), cytoplasmic + 28 tRNA(Ser), cytoplasmic + 24 tRNA(Thr), cytoplasmic + 27 tRNA(Asp), cytoplasmic + KLMA 50635 peptide + 14 s_1583 + 25 s_1591 in the cytoplasm. r_KLMA_50635_peptide_translation, no gene assigned.
- 459 ATP + 918 H2O + 459 GTP + 15 Val-tRNA(Val) + 17 Ile-tRNA(Ile) + 26 Leu-tRNA(Leu) + 2 Trp-tRNA(Trp) + 6 Met-tRNA(Met) + 4 Cys-tRNA(Cys) + 6 His-tRNA(His) + 4 Tyr-tRNA(Tyr) + 8 Ala-tRNA(Ala) + 8 Asn-tRNA(Asn) + 5 Gln-tRNA(Gln) + 18 Gly-tRNA(Gly) + 16 Lys-tRNA(Lys) + 11 Phe-tRNA(Phe) + 11 Pro-tRNA(Pro) + 12 Ser-tRNA(Ser) + 23 Thr-tRNA(Thr) + 16 Asp-tRNA(Asp) + 7 s_0428 + 14 s_0748 -> 918 H+ + 459 ADP + 918 phosphate + 459 GDP + 15 tRNA(Val), cytoplasmic + 17 tRNA(Ile), cytoplasmic + 26 tRNA(Leu), cytoplasmic + 2 tRNA(Trp), cytoplasmic + 6 tRNA(Met), cytoplasmic + 4 tRNA(Cys), cytoplasmic + 6 tRNA(His), cytoplasmic + 4 tRNA(Tyr), cytoplasmic + 8 tRNA(Ala), cytoplasmic + 8 tRNA(Asn), cytoplasmic + 5 tRNA(Gln), cytoplasmic + 18 tRNA(Gly), cytoplasmic + 16 tRNA(Lys), cytoplasmic + 11 tRNA(Phe), cytoplasmic + 11 tRNA(Pro), cytoplasmic + 12 tRNA(Ser), cytoplasmic + 23 tRNA(Thr), cytoplasmic + 16 tRNA(Asp), cytoplasmic + KLMA 50636 peptide + 7 s_1583 + 14 s_1591 in the cytoplasm. r_KLMA_50636_peptide_translation, no gene assigned.
- 1111 ATP + 2222 H2O + 1111 GTP + 49 Val-tRNA(Val) + 41 Ile-tRNA(Ile) + 60 Leu-tRNA(Leu) + 11 Trp-tRNA(Trp) + 20 Met-tRNA(Met) + 10 Cys-tRNA(Cys) + 10 His-tRNA(His) + 19 Tyr-tRNA(Tyr) + 48 Ala-tRNA(Ala) + 18 Asn-tRNA(Asn) + 9 Gln-tRNA(Gln) + 33 Gly-tRNA(Gly) + 21 Lys-tRNA(Lys) + 32 Phe-tRNA(Phe) + 17 Pro-tRNA(Pro) + 72 Ser-tRNA(Ser) + 32 Thr-tRNA(Thr) + 14 Asp-tRNA(Asp) + 19 s_0428 + 20 s_0748 -> 2222 H+ + 1111 ADP + 2222 phosphate + 1111 GDP + 49 tRNA(Val), cytoplasmic + 41 tRNA(Ile), cytoplasmic + 60 tRNA(Leu), cytoplasmic + 11 tRNA(Trp), cytoplasmic + 20 tRNA(Met), cytoplasmic + 10 tRNA(Cys), cytoplasmic + 10 tRNA(His), cytoplasmic + 19 tRNA(Tyr), cytoplasmic + 48 tRNA(Ala), cytoplasmic + 18 tRNA(Asn), cytoplasmic + 9 tRNA(Gln), cytoplasmic + 33 tRNA(Gly), cytoplasmic + 21 tRNA(Lys), cytoplasmic + 32 tRNA(Phe), cytoplasmic + 17 tRNA(Pro), cytoplasmic + 72 tRNA(Ser), cytoplasmic + 32 tRNA(Thr), cytoplasmic + 14 tRNA(Asp), cytoplasmic + KLMA 50637 peptide + 19 s_1583 + 20 s_1591 in the cytoplasm. r_KLMA_50637_peptide_translation, no gene assigned.
- 1051 ATP + 2102 H2O + 1051 GTP + 38 Val-tRNA(Val) + 39 Ile-tRNA(Ile) + 37 Leu-tRNA(Leu) + 6 Trp-tRNA(Trp) + 15 Met-tRNA(Met) + 10 Cys-tRNA(Cys) + 11 His-tRNA(His) + 26 Tyr-tRNA(Tyr) + 32 Ala-tRNA(Ala) + 23 Asn-tRNA(Asn) + 17 Gln-tRNA(Gln) + 38 Gly-tRNA(Gly) + 37 Lys-tRNA(Lys) + 14 Phe-tRNA(Phe) + 28 Pro-tRNA(Pro) + 40 Ser-tRNA(Ser) + 39 Thr-tRNA(Thr) + 38 Asp-tRNA(Asp) + 15 s_0428 + 22 s_0748 -> 2102 H+ + 1051 ADP + 2102 phosphate + 1051 GDP + 38 tRNA(Val), cytoplasmic + 39 tRNA(Ile), cytoplasmic + 37 tRNA(Leu), cytoplasmic + 6 tRNA(Trp), cytoplasmic + 15 tRNA(Met), cytoplasmic + 10 tRNA(Cys), cytoplasmic + 11 tRNA(His), cytoplasmic + 26 tRNA(Tyr), cytoplasmic + 32 tRNA(Ala), cytoplasmic + 23 tRNA(Asn), cytoplasmic + 17 tRNA(Gln), cytoplasmic + 38 tRNA(Gly), cytoplasmic + 37 tRNA(Lys), cytoplasmic + 14 tRNA(Phe), cytoplasmic + 28 tRNA(Pro), cytoplasmic + 40 tRNA(Ser), cytoplasmic + 39 tRNA(Thr), cytoplasmic + 38 tRNA(Asp), cytoplasmic + KLMA 60002 peptide + 15 s_1583 + 22 s_1591 in the cytoplasm. r_KLMA_60002_peptide_translation, no gene assigned.
- 1129 ATP + 2258 H2O + 1129 GTP + 25 Val-tRNA(Val) + 32 Ile-tRNA(Ile) + 51 Leu-tRNA(Leu) + 12 Trp-tRNA(Trp) + 15 Met-tRNA(Met) + 3 Cys-tRNA(Cys) + 10 His-tRNA(His) + 26 Tyr-tRNA(Tyr) + 28 Ala-tRNA(Ala) + 22 Asn-tRNA(Asn) + 18 Gln-tRNA(Gln) + 40 Gly-tRNA(Gly) + 36 Lys-tRNA(Lys) + 33 Phe-tRNA(Phe) + 36 Pro-tRNA(Pro) + 30 Ser-tRNA(Ser) + 33 Thr-tRNA(Thr) + 44 Asp-tRNA(Asp) + 26 s_0428 + 44 s_0748 -> 2258 H+ + 1129 ADP + 2258 phosphate + 1129 GDP + 25 tRNA(Val), cytoplasmic + 32 tRNA(Ile), cytoplasmic + 51 tRNA(Leu), cytoplasmic + 12 tRNA(Trp), cytoplasmic + 15 tRNA(Met), cytoplasmic + 3 tRNA(Cys), cytoplasmic + 10 tRNA(His), cytoplasmic + 26 tRNA(Tyr), cytoplasmic + 28 tRNA(Ala), cytoplasmic + 22 tRNA(Asn), cytoplasmic + 18 tRNA(Gln), cytoplasmic + 40 tRNA(Gly), cytoplasmic + 36 tRNA(Lys), cytoplasmic + 33 tRNA(Phe), cytoplasmic + 36 tRNA(Pro), cytoplasmic + 30 tRNA(Ser), cytoplasmic + 33 tRNA(Thr), cytoplasmic + 44 tRNA(Asp), cytoplasmic + KLMA 60006 peptide + 26 s_1583 + 44 s_1591 in the cytoplasm. r_KLMA_60006_peptide_translation, no gene assigned.
- 1213 ATP + 2426 H2O + 1213 GTP + 41 Val-tRNA(Val) + 56 Ile-tRNA(Ile) + 73 Leu-tRNA(Leu) + 19 Trp-tRNA(Trp) + 19 Met-tRNA(Met) + 9 Cys-tRNA(Cys) + 22 His-tRNA(His) + 31 Tyr-tRNA(Tyr) + 26 Ala-tRNA(Ala) + 20 Asn-tRNA(Asn) + 14 Gln-tRNA(Gln) + 22 Gly-tRNA(Gly) + 33 Lys-tRNA(Lys) + 46 Phe-tRNA(Phe) + 29 Pro-tRNA(Pro) + 43 Ser-tRNA(Ser) + 34 Thr-tRNA(Thr) + 26 Asp-tRNA(Asp) + 20 s_0428 + 23 s_0748 -> 2426 H+ + 1213 ADP + 2426 phosphate + 1213 GDP + 41 tRNA(Val), cytoplasmic + 56 tRNA(Ile), cytoplasmic + 73 tRNA(Leu), cytoplasmic + 19 tRNA(Trp), cytoplasmic + 19 tRNA(Met), cytoplasmic + 9 tRNA(Cys), cytoplasmic + 22 tRNA(His), cytoplasmic + 31 tRNA(Tyr), cytoplasmic + 26 tRNA(Ala), cytoplasmic + 20 tRNA(Asn), cytoplasmic + 14 tRNA(Gln), cytoplasmic + 22 tRNA(Gly), cytoplasmic + 33 tRNA(Lys), cytoplasmic + 46 tRNA(Phe), cytoplasmic + 29 tRNA(Pro), cytoplasmic + 43 tRNA(Ser), cytoplasmic + 34 tRNA(Thr), cytoplasmic + 26 tRNA(Asp), cytoplasmic + KLMA 60009 peptide + 20 s_1583 + 23 s_1591 in the cytoplasm. r_KLMA_60009_peptide_translation, no gene assigned.
- 545 ATP + 1090 H2O + 545 GTP + 19 Val-tRNA(Val) + 18 Ile-tRNA(Ile) + 21 Leu-tRNA(Leu) + 5 Trp-tRNA(Trp) + 4 Met-tRNA(Met) + 3 Cys-tRNA(Cys) + 13 His-tRNA(His) + 9 Tyr-tRNA(Tyr) + 15 Ala-tRNA(Ala) + 6 Asn-tRNA(Asn) + 15 Gln-tRNA(Gln) + 20 Gly-tRNA(Gly) + 11 Lys-tRNA(Lys) + 9 Phe-tRNA(Phe) + 16 Pro-tRNA(Pro) + 14 Ser-tRNA(Ser) + 16 Thr-tRNA(Thr) + 15 Asp-tRNA(Asp) + 20 s_0428 + 23 s_0748 -> 1090 H+ + 545 ADP + 1090 phosphate + 545 GDP + 19 tRNA(Val), cytoplasmic + 18 tRNA(Ile), cytoplasmic + 21 tRNA(Leu), cytoplasmic + 5 tRNA(Trp), cytoplasmic + 4 tRNA(Met), cytoplasmic + 3 tRNA(Cys), cytoplasmic + 13 tRNA(His), cytoplasmic + 9 tRNA(Tyr), cytoplasmic + 15 tRNA(Ala), cytoplasmic + 6 tRNA(Asn), cytoplasmic + 15 tRNA(Gln), cytoplasmic + 20 tRNA(Gly), cytoplasmic + 11 tRNA(Lys), cytoplasmic + 9 tRNA(Phe), cytoplasmic + 16 tRNA(Pro), cytoplasmic + 14 tRNA(Ser), cytoplasmic + 16 tRNA(Thr), cytoplasmic + 15 tRNA(Asp), cytoplasmic + KLMA 60019 peptide + 20 s_1583 + 23 s_1591 in the cytoplasm. r_KLMA_60019_peptide_translation, no gene assigned.
- 475 ATP + 950 H2O + 475 GTP + 23 Val-tRNA(Val) + 12 Ile-tRNA(Ile) + 18 Leu-tRNA(Leu) + 2 Trp-tRNA(Trp) + 13 Met-tRNA(Met) + 6 Cys-tRNA(Cys) + 6 His-tRNA(His) + 3 Tyr-tRNA(Tyr) + 19 Ala-tRNA(Ala) + 7 Asn-tRNA(Asn) + 7 Gln-tRNA(Gln) + 18 Gly-tRNA(Gly) + 20 Lys-tRNA(Lys) + 12 Phe-tRNA(Phe) + 14 Pro-tRNA(Pro) + 12 Ser-tRNA(Ser) + 7 Thr-tRNA(Thr) + 19 Asp-tRNA(Asp) + 5 s_0428 + 14 s_0748 -> 950 H+ + 475 ADP + 950 phosphate + 475 GDP + 23 tRNA(Val), cytoplasmic + 12 tRNA(Ile), cytoplasmic + 18 tRNA(Leu), cytoplasmic + 2 tRNA(Trp), cytoplasmic + 13 tRNA(Met), cytoplasmic + 6 tRNA(Cys), cytoplasmic + 6 tRNA(His), cytoplasmic + 3 tRNA(Tyr), cytoplasmic + 19 tRNA(Ala), cytoplasmic + 7 tRNA(Asn), cytoplasmic + 7 tRNA(Gln), cytoplasmic + 18 tRNA(Gly), cytoplasmic + 20 tRNA(Lys), cytoplasmic + 12 tRNA(Phe), cytoplasmic + 14 tRNA(Pro), cytoplasmic + 12 tRNA(Ser), cytoplasmic + 7 tRNA(Thr), cytoplasmic + 19 tRNA(Asp), cytoplasmic + KLMA 60024 peptide + 5 s_1583 + 14 s_1591 in the cytoplasm. r_KLMA_60024_peptide_translation, no gene assigned.
- 933 ATP + 1866 H2O + 933 GTP + 31 Val-tRNA(Val) + 33 Ile-tRNA(Ile) + 46 Leu-tRNA(Leu) + 8 Trp-tRNA(Trp) + 14 Met-tRNA(Met) + 16 Cys-tRNA(Cys) + 10 His-tRNA(His) + 14 Tyr-tRNA(Tyr) + 22 Ala-tRNA(Ala) + 26 Asn-tRNA(Asn) + 15 Gln-tRNA(Gln) + 24 Gly-tRNA(Gly) + 36 Lys-tRNA(Lys) + 19 Phe-tRNA(Phe) + 16 Pro-tRNA(Pro) + 29 Ser-tRNA(Ser) + 22 Thr-tRNA(Thr) + 25 Asp-tRNA(Asp) + 23 s_0428 + 37 s_0748 -> 1866 H+ + 933 ADP + 1866 phosphate + 933 GDP + 31 tRNA(Val), cytoplasmic + 33 tRNA(Ile), cytoplasmic + 46 tRNA(Leu), cytoplasmic + 8 tRNA(Trp), cytoplasmic + 14 tRNA(Met), cytoplasmic + 16 tRNA(Cys), cytoplasmic + 10 tRNA(His), cytoplasmic + 14 tRNA(Tyr), cytoplasmic + 22 tRNA(Ala), cytoplasmic + 26 tRNA(Asn), cytoplasmic + 15 tRNA(Gln), cytoplasmic + 24 tRNA(Gly), cytoplasmic + 36 tRNA(Lys), cytoplasmic + 19 tRNA(Phe), cytoplasmic + 16 tRNA(Pro), cytoplasmic + 29 tRNA(Ser), cytoplasmic + 22 tRNA(Thr), cytoplasmic + 25 tRNA(Asp), cytoplasmic + KLMA 60029 peptide + 23 s_1583 + 37 s_1591 in the cytoplasm. r_KLMA_60029_peptide_translation, no gene assigned.
- 603 ATP + 1206 H2O + 603 GTP + 20 Val-tRNA(Val) + 24 Ile-tRNA(Ile) + 28 Leu-tRNA(Leu) + 4 Trp-tRNA(Trp) + 7 Met-tRNA(Met) + 4 Cys-tRNA(Cys) + 8 His-tRNA(His) + 5 Tyr-tRNA(Tyr) + 20 Ala-tRNA(Ala) + 11 Asn-tRNA(Asn) + 12 Gln-tRNA(Gln) + 19 Gly-tRNA(Gly) + 20 Lys-tRNA(Lys) + 10 Phe-tRNA(Phe) + 17 Pro-tRNA(Pro) + 31 Ser-tRNA(Ser) + 10 Thr-tRNA(Thr) + 21 Asp-tRNA(Asp) + 14 s_0428 + 16 s_0748 -> 1206 H+ + 603 ADP + 1206 phosphate + 603 GDP + 20 tRNA(Val), cytoplasmic + 24 tRNA(Ile), cytoplasmic + 28 tRNA(Leu), cytoplasmic + 4 tRNA(Trp), cytoplasmic + 7 tRNA(Met), cytoplasmic + 4 tRNA(Cys), cytoplasmic + 8 tRNA(His), cytoplasmic + 5 tRNA(Tyr), cytoplasmic + 20 tRNA(Ala), cytoplasmic + 11 tRNA(Asn), cytoplasmic + 12 tRNA(Gln), cytoplasmic + 19 tRNA(Gly), cytoplasmic + 20 tRNA(Lys), cytoplasmic + 10 tRNA(Phe), cytoplasmic + 17 tRNA(Pro), cytoplasmic + 31 tRNA(Ser), cytoplasmic + 10 tRNA(Thr), cytoplasmic + 21 tRNA(Asp), cytoplasmic + KLMA 60032 peptide + 14 s_1583 + 16 s_1591 in the cytoplasm. r_KLMA_60032_peptide_translation, no gene assigned.
- 2061 ATP + 4122 H2O + 2061 GTP + 48 Val-tRNA(Val) + 66 Ile-tRNA(Ile) + 93 Leu-tRNA(Leu) + 13 Trp-tRNA(Trp) + 34 Met-tRNA(Met) + 5 Cys-tRNA(Cys) + 28 His-tRNA(His) + 33 Tyr-tRNA(Tyr) + 51 Ala-tRNA(Ala) + 64 Asn-tRNA(Asn) + 33 Gln-tRNA(Gln) + 62 Gly-tRNA(Gly) + 40 Lys-tRNA(Lys) + 56 Phe-tRNA(Phe) + 42 Pro-tRNA(Pro) + 129 Ser-tRNA(Ser) + 52 Thr-tRNA(Thr) + 62 Asp-tRNA(Asp) + 71 s_0428 + 48 s_0748 -> 4122 H+ + 2061 ADP + 4122 phosphate + 2061 GDP + 48 tRNA(Val), cytoplasmic + 66 tRNA(Ile), cytoplasmic + 93 tRNA(Leu), cytoplasmic + 13 tRNA(Trp), cytoplasmic + 34 tRNA(Met), cytoplasmic + 5 tRNA(Cys), cytoplasmic + 28 tRNA(His), cytoplasmic + 33 tRNA(Tyr), cytoplasmic + 51 tRNA(Ala), cytoplasmic + 64 tRNA(Asn), cytoplasmic + 33 tRNA(Gln), cytoplasmic + 62 tRNA(Gly), cytoplasmic + 40 tRNA(Lys), cytoplasmic + 56 tRNA(Phe), cytoplasmic + 42 tRNA(Pro), cytoplasmic + 129 tRNA(Ser), cytoplasmic + 52 tRNA(Thr), cytoplasmic + 62 tRNA(Asp), cytoplasmic + KLMA 60036 peptide + 71 s_1583 + 48 s_1591 in the cytoplasm. r_KLMA_60036_peptide_translation, no gene assigned.
- 4459 ATP + 8918 H2O + 4459 GTP + 183 Val-tRNA(Val) + 146 Ile-tRNA(Ile) + 210 Leu-tRNA(Leu) + 15 Trp-tRNA(Trp) + 47 Met-tRNA(Met) + 23 Cys-tRNA(Cys) + 40 His-tRNA(His) + 79 Tyr-tRNA(Tyr) + 165 Ala-tRNA(Ala) + 118 Asn-tRNA(Asn) + 63 Gln-tRNA(Gln) + 132 Gly-tRNA(Gly) + 125 Lys-tRNA(Lys) + 90 Phe-tRNA(Phe) + 109 Pro-tRNA(Pro) + 172 Ser-tRNA(Ser) + 133 Thr-tRNA(Thr) + 112 Asp-tRNA(Asp) + 103 s_0428 + 164 s_0748 -> 8918 H+ + 4459 ADP + 8918 phosphate + 4459 GDP + 183 tRNA(Val), cytoplasmic + 146 tRNA(Ile), cytoplasmic + 210 tRNA(Leu), cytoplasmic + 15 tRNA(Trp), cytoplasmic + 47 tRNA(Met), cytoplasmic + 23 tRNA(Cys), cytoplasmic + 40 tRNA(His), cytoplasmic + 79 tRNA(Tyr), cytoplasmic + 165 tRNA(Ala), cytoplasmic + 118 tRNA(Asn), cytoplasmic + 63 tRNA(Gln), cytoplasmic + 132 tRNA(Gly), cytoplasmic + 125 tRNA(Lys), cytoplasmic + 90 tRNA(Phe), cytoplasmic + 109 tRNA(Pro), cytoplasmic + 172 tRNA(Ser), cytoplasmic + 133 tRNA(Thr), cytoplasmic + 112 tRNA(Asp), cytoplasmic + KLMA 60037 peptide + 103 s_1583 + 164 s_1591 in the cytoplasm. r_KLMA_60037_peptide_translation, no gene assigned.
- 839 ATP + 1678 H2O + 839 GTP + 25 Val-tRNA(Val) + 32 Ile-tRNA(Ile) + 46 Leu-tRNA(Leu) + 14 Trp-tRNA(Trp) + 13 Met-tRNA(Met) + 10 Cys-tRNA(Cys) + 6 His-tRNA(His) + 29 Tyr-tRNA(Tyr) + 20 Ala-tRNA(Ala) + 17 Asn-tRNA(Asn) + 13 Gln-tRNA(Gln) + 24 Gly-tRNA(Gly) + 15 Lys-tRNA(Lys) + 20 Phe-tRNA(Phe) + 18 Pro-tRNA(Pro) + 38 Ser-tRNA(Ser) + 14 Thr-tRNA(Thr) + 21 Asp-tRNA(Asp) + 25 s_0428 + 19 s_0748 -> 1678 H+ + 839 ADP + 1678 phosphate + 839 GDP + 25 tRNA(Val), cytoplasmic + 32 tRNA(Ile), cytoplasmic + 46 tRNA(Leu), cytoplasmic + 14 tRNA(Trp), cytoplasmic + 13 tRNA(Met), cytoplasmic + 10 tRNA(Cys), cytoplasmic + 6 tRNA(His), cytoplasmic + 29 tRNA(Tyr), cytoplasmic + 20 tRNA(Ala), cytoplasmic + 17 tRNA(Asn), cytoplasmic + 13 tRNA(Gln), cytoplasmic + 24 tRNA(Gly), cytoplasmic + 15 tRNA(Lys), cytoplasmic + 20 tRNA(Phe), cytoplasmic + 18 tRNA(Pro), cytoplasmic + 38 tRNA(Ser), cytoplasmic + 14 tRNA(Thr), cytoplasmic + 21 tRNA(Asp), cytoplasmic + KLMA 60040 peptide + 25 s_1583 + 19 s_1591 in the cytoplasm. r_KLMA_60040_peptide_translation, no gene assigned.
- 695 ATP + 1390 H2O + 695 GTP + 16 Val-tRNA(Val) + 22 Ile-tRNA(Ile) + 24 Leu-tRNA(Leu) + 7 Trp-tRNA(Trp) + 13 Met-tRNA(Met) + 5 Cys-tRNA(Cys) + 7 His-tRNA(His) + 11 Tyr-tRNA(Tyr) + 53 Ala-tRNA(Ala) + 13 Asn-tRNA(Asn) + 16 Gln-tRNA(Gln) + 18 Gly-tRNA(Gly) + 16 Lys-tRNA(Lys) + 16 Phe-tRNA(Phe) + 17 Pro-tRNA(Pro) + 32 Ser-tRNA(Ser) + 22 Thr-tRNA(Thr) + 13 Asp-tRNA(Asp) + 12 s_0428 + 14 s_0748 -> 1390 H+ + 695 ADP + 1390 phosphate + 695 GDP + 16 tRNA(Val), cytoplasmic + 22 tRNA(Ile), cytoplasmic + 24 tRNA(Leu), cytoplasmic + 7 tRNA(Trp), cytoplasmic + 13 tRNA(Met), cytoplasmic + 5 tRNA(Cys), cytoplasmic + 7 tRNA(His), cytoplasmic + 11 tRNA(Tyr), cytoplasmic + 53 tRNA(Ala), cytoplasmic + 13 tRNA(Asn), cytoplasmic + 16 tRNA(Gln), cytoplasmic + 18 tRNA(Gly), cytoplasmic + 16 tRNA(Lys), cytoplasmic + 16 tRNA(Phe), cytoplasmic + 17 tRNA(Pro), cytoplasmic + 32 tRNA(Ser), cytoplasmic + 22 tRNA(Thr), cytoplasmic + 13 tRNA(Asp), cytoplasmic + KLMA 60041 peptide + 12 s_1583 + 14 s_1591 in the cytoplasm. r_KLMA_60041_peptide_translation, no gene assigned.
- 1021 ATP + 2042 H2O + 1021 GTP + 33 Val-tRNA(Val) + 59 Ile-tRNA(Ile) + 57 Leu-tRNA(Leu) + 18 Trp-tRNA(Trp) + 22 Met-tRNA(Met) + 11 Cys-tRNA(Cys) + 13 His-tRNA(His) + 27 Tyr-tRNA(Tyr) + 17 Ala-tRNA(Ala) + 24 Asn-tRNA(Asn) + 12 Gln-tRNA(Gln) + 19 Gly-tRNA(Gly) + 19 Lys-tRNA(Lys) + 48 Phe-tRNA(Phe) + 29 Pro-tRNA(Pro) + 21 Ser-tRNA(Ser) + 27 Thr-tRNA(Thr) + 9 Asp-tRNA(Asp) + 21 s_0428 + 24 s_0748 -> 2042 H+ + 1021 ADP + 2042 phosphate + 1021 GDP + 33 tRNA(Val), cytoplasmic + 59 tRNA(Ile), cytoplasmic + 57 tRNA(Leu), cytoplasmic + 18 tRNA(Trp), cytoplasmic + 22 tRNA(Met), cytoplasmic + 11 tRNA(Cys), cytoplasmic + 13 tRNA(His), cytoplasmic + 27 tRNA(Tyr), cytoplasmic + 17 tRNA(Ala), cytoplasmic + 24 tRNA(Asn), cytoplasmic + 12 tRNA(Gln), cytoplasmic + 19 tRNA(Gly), cytoplasmic + 19 tRNA(Lys), cytoplasmic + 48 tRNA(Phe), cytoplasmic + 29 tRNA(Pro), cytoplasmic + 21 tRNA(Ser), cytoplasmic + 27 tRNA(Thr), cytoplasmic + 9 tRNA(Asp), cytoplasmic + KLMA 60055 peptide + 21 s_1583 + 24 s_1591 in the cytoplasm. r_KLMA_60055_peptide_translation, no gene assigned.
- 1241 ATP + 2482 H2O + 1241 GTP + 50 Val-tRNA(Val) + 45 Ile-tRNA(Ile) + 88 Leu-tRNA(Leu) + 5 Trp-tRNA(Trp) + 17 Met-tRNA(Met) + 8 Cys-tRNA(Cys) + 14 His-tRNA(His) + 32 Tyr-tRNA(Tyr) + 18 Ala-tRNA(Ala) + 30 Asn-tRNA(Asn) + 21 Gln-tRNA(Gln) + 23 Gly-tRNA(Gly) + 32 Lys-tRNA(Lys) + 34 Phe-tRNA(Phe) + 26 Pro-tRNA(Pro) + 48 Ser-tRNA(Ser) + 31 Thr-tRNA(Thr) + 23 Asp-tRNA(Asp) + 42 s_0428 + 33 s_0748 -> 2482 H+ + 1241 ADP + 2482 phosphate + 1241 GDP + 50 tRNA(Val), cytoplasmic + 45 tRNA(Ile), cytoplasmic + 88 tRNA(Leu), cytoplasmic + 5 tRNA(Trp), cytoplasmic + 17 tRNA(Met), cytoplasmic + 8 tRNA(Cys), cytoplasmic + 14 tRNA(His), cytoplasmic + 32 tRNA(Tyr), cytoplasmic + 18 tRNA(Ala), cytoplasmic + 30 tRNA(Asn), cytoplasmic + 21 tRNA(Gln), cytoplasmic + 23 tRNA(Gly), cytoplasmic + 32 tRNA(Lys), cytoplasmic + 34 tRNA(Phe), cytoplasmic + 26 tRNA(Pro), cytoplasmic + 48 tRNA(Ser), cytoplasmic + 31 tRNA(Thr), cytoplasmic + 23 tRNA(Asp), cytoplasmic + KLMA 60067 peptide + 42 s_1583 + 33 s_1591 in the cytoplasm. r_KLMA_60067_peptide_translation, no gene assigned.
- 1443 ATP + 2886 H2O + 1443 GTP + 51 Val-tRNA(Val) + 43 Ile-tRNA(Ile) + 85 Leu-tRNA(Leu) + 16 Trp-tRNA(Trp) + 21 Met-tRNA(Met) + 9 Cys-tRNA(Cys) + 28 His-tRNA(His) + 22 Tyr-tRNA(Tyr) + 30 Ala-tRNA(Ala) + 31 Asn-tRNA(Asn) + 28 Gln-tRNA(Gln) + 30 Gly-tRNA(Gly) + 42 Lys-tRNA(Lys) + 38 Phe-tRNA(Phe) + 46 Pro-tRNA(Pro) + 64 Ser-tRNA(Ser) + 42 Thr-tRNA(Thr) + 32 Asp-tRNA(Asp) + 38 s_0428 + 25 s_0748 -> 2886 H+ + 1443 ADP + 2886 phosphate + 1443 GDP + 51 tRNA(Val), cytoplasmic + 43 tRNA(Ile), cytoplasmic + 85 tRNA(Leu), cytoplasmic + 16 tRNA(Trp), cytoplasmic + 21 tRNA(Met), cytoplasmic + 9 tRNA(Cys), cytoplasmic + 28 tRNA(His), cytoplasmic + 22 tRNA(Tyr), cytoplasmic + 30 tRNA(Ala), cytoplasmic + 31 tRNA(Asn), cytoplasmic + 28 tRNA(Gln), cytoplasmic + 30 tRNA(Gly), cytoplasmic + 42 tRNA(Lys), cytoplasmic + 38 tRNA(Phe), cytoplasmic + 46 tRNA(Pro), cytoplasmic + 64 tRNA(Ser), cytoplasmic + 42 tRNA(Thr), cytoplasmic + 32 tRNA(Asp), cytoplasmic + KLMA 60070 peptide + 38 s_1583 + 25 s_1591 in the cytoplasm. r_KLMA_60070_peptide_translation, no gene assigned.
- 1211 ATP + 2422 H2O + 1211 GTP + 42 Val-tRNA(Val) + 38 Ile-tRNA(Ile) + 64 Leu-tRNA(Leu) + 15 Trp-tRNA(Trp) + 19 Met-tRNA(Met) + 9 Cys-tRNA(Cys) + 12 His-tRNA(His) + 21 Tyr-tRNA(Tyr) + 53 Ala-tRNA(Ala) + 21 Asn-tRNA(Asn) + 17 Gln-tRNA(Gln) + 44 Gly-tRNA(Gly) + 32 Lys-tRNA(Lys) + 38 Phe-tRNA(Phe) + 24 Pro-tRNA(Pro) + 50 Ser-tRNA(Ser) + 27 Thr-tRNA(Thr) + 24 Asp-tRNA(Asp) + 21 s_0428 + 34 s_0748 -> 2422 H+ + 1211 ADP + 2422 phosphate + 1211 GDP + 42 tRNA(Val), cytoplasmic + 38 tRNA(Ile), cytoplasmic + 64 tRNA(Leu), cytoplasmic + 15 tRNA(Trp), cytoplasmic + 19 tRNA(Met), cytoplasmic + 9 tRNA(Cys), cytoplasmic + 12 tRNA(His), cytoplasmic + 21 tRNA(Tyr), cytoplasmic + 53 tRNA(Ala), cytoplasmic + 21 tRNA(Asn), cytoplasmic + 17 tRNA(Gln), cytoplasmic + 44 tRNA(Gly), cytoplasmic + 32 tRNA(Lys), cytoplasmic + 38 tRNA(Phe), cytoplasmic + 24 tRNA(Pro), cytoplasmic + 50 tRNA(Ser), cytoplasmic + 27 tRNA(Thr), cytoplasmic + 24 tRNA(Asp), cytoplasmic + KLMA 60073 peptide + 21 s_1583 + 34 s_1591 in the cytoplasm. r_KLMA_60073_peptide_translation, no gene assigned.
- 1165 ATP + 2330 H2O + 1165 GTP + 42 Val-tRNA(Val) + 53 Ile-tRNA(Ile) + 67 Leu-tRNA(Leu) + 10 Trp-tRNA(Trp) + 14 Met-tRNA(Met) + 8 Cys-tRNA(Cys) + 7 His-tRNA(His) + 33 Tyr-tRNA(Tyr) + 51 Ala-tRNA(Ala) + 21 Asn-tRNA(Asn) + 6 Gln-tRNA(Gln) + 47 Gly-tRNA(Gly) + 41 Lys-tRNA(Lys) + 39 Phe-tRNA(Phe) + 22 Pro-tRNA(Pro) + 42 Ser-tRNA(Ser) + 20 Thr-tRNA(Thr) + 24 Asp-tRNA(Asp) + 14 s_0428 + 21 s_0748 -> 2330 H+ + 1165 ADP + 2330 phosphate + 1165 GDP + 42 tRNA(Val), cytoplasmic + 53 tRNA(Ile), cytoplasmic + 67 tRNA(Leu), cytoplasmic + 10 tRNA(Trp), cytoplasmic + 14 tRNA(Met), cytoplasmic + 8 tRNA(Cys), cytoplasmic + 7 tRNA(His), cytoplasmic + 33 tRNA(Tyr), cytoplasmic + 51 tRNA(Ala), cytoplasmic + 21 tRNA(Asn), cytoplasmic + 6 tRNA(Gln), cytoplasmic + 47 tRNA(Gly), cytoplasmic + 41 tRNA(Lys), cytoplasmic + 39 tRNA(Phe), cytoplasmic + 22 tRNA(Pro), cytoplasmic + 42 tRNA(Ser), cytoplasmic + 20 tRNA(Thr), cytoplasmic + 24 tRNA(Asp), cytoplasmic + KLMA 60074 peptide + 14 s_1583 + 21 s_1591 in the cytoplasm. r_KLMA_60074_peptide_translation, no gene assigned.
- 1131 ATP + 2262 H2O + 1131 GTP + 46 Val-tRNA(Val) + 34 Ile-tRNA(Ile) + 57 Leu-tRNA(Leu) + 7 Trp-tRNA(Trp) + 11 Met-tRNA(Met) + 5 Cys-tRNA(Cys) + 12 His-tRNA(His) + 17 Tyr-tRNA(Tyr) + 44 Ala-tRNA(Ala) + 26 Asn-tRNA(Asn) + 22 Gln-tRNA(Gln) + 42 Gly-tRNA(Gly) + 36 Lys-tRNA(Lys) + 23 Phe-tRNA(Phe) + 28 Pro-tRNA(Pro) + 36 Ser-tRNA(Ser) + 40 Thr-tRNA(Thr) + 28 Asp-tRNA(Asp) + 17 s_0428 + 34 s_0748 -> 2262 H+ + 1131 ADP + 2262 phosphate + 1131 GDP + 46 tRNA(Val), cytoplasmic + 34 tRNA(Ile), cytoplasmic + 57 tRNA(Leu), cytoplasmic + 7 tRNA(Trp), cytoplasmic + 11 tRNA(Met), cytoplasmic + 5 tRNA(Cys), cytoplasmic + 12 tRNA(His), cytoplasmic + 17 tRNA(Tyr), cytoplasmic + 44 tRNA(Ala), cytoplasmic + 26 tRNA(Asn), cytoplasmic + 22 tRNA(Gln), cytoplasmic + 42 tRNA(Gly), cytoplasmic + 36 tRNA(Lys), cytoplasmic + 23 tRNA(Phe), cytoplasmic + 28 tRNA(Pro), cytoplasmic + 36 tRNA(Ser), cytoplasmic + 40 tRNA(Thr), cytoplasmic + 28 tRNA(Asp), cytoplasmic + KLMA 60075 peptide + 17 s_1583 + 34 s_1591 in the cytoplasm. r_KLMA_60075_peptide_translation, no gene assigned.
- 211 ATP + 422 H2O + 211 GTP + 12 Val-tRNA(Val) + 6 Ile-tRNA(Ile) + 5 Leu-tRNA(Leu) + Trp-tRNA(Trp) + 5 Met-tRNA(Met) + 2 Cys-tRNA(Cys) + 2 Tyr-tRNA(Tyr) + 16 Ala-tRNA(Ala) + 5 Asn-tRNA(Asn) + 2 Gln-tRNA(Gln) + 5 Gly-tRNA(Gly) + 10 Lys-tRNA(Lys) + 7 Phe-tRNA(Phe) + 4 Pro-tRNA(Pro) + 5 Ser-tRNA(Ser) + 4 Thr-tRNA(Thr) + 8 Asp-tRNA(Asp) + s_0428 + 5 s_0748 -> 422 H+ + 211 ADP + 422 phosphate + 211 GDP + 12 tRNA(Val), cytoplasmic + 6 tRNA(Ile), cytoplasmic + 5 tRNA(Leu), cytoplasmic + tRNA(Trp), cytoplasmic + 5 tRNA(Met), cytoplasmic + 2 tRNA(Cys), cytoplasmic + 2 tRNA(Tyr), cytoplasmic + 16 tRNA(Ala), cytoplasmic + 5 tRNA(Asn), cytoplasmic + 2 tRNA(Gln), cytoplasmic + 5 tRNA(Gly), cytoplasmic + 10 tRNA(Lys), cytoplasmic + 7 tRNA(Phe), cytoplasmic + 4 tRNA(Pro), cytoplasmic + 5 tRNA(Ser), cytoplasmic + 4 tRNA(Thr), cytoplasmic + 8 tRNA(Asp), cytoplasmic + KLMA 60077 peptide + s_1583 + 5 s_1591 in the cytoplasm. r_KLMA_60077_peptide_translation, no gene assigned.
- 617 ATP + 1234 H2O + 617 GTP + 27 Val-tRNA(Val) + 19 Ile-tRNA(Ile) + 32 Leu-tRNA(Leu) + 2 Trp-tRNA(Trp) + 8 Met-tRNA(Met) + 5 Cys-tRNA(Cys) + 3 His-tRNA(His) + 9 Tyr-tRNA(Tyr) + 30 Ala-tRNA(Ala) + 10 Asn-tRNA(Asn) + 19 Gln-tRNA(Gln) + 25 Gly-tRNA(Gly) + 26 Lys-tRNA(Lys) + 9 Phe-tRNA(Phe) + 9 Pro-tRNA(Pro) + 9 Ser-tRNA(Ser) + 16 Thr-tRNA(Thr) + 19 Asp-tRNA(Asp) + 7 s_0428 + 24 s_0748 -> 1234 H+ + 617 ADP + 1234 phosphate + 617 GDP + 27 tRNA(Val), cytoplasmic + 19 tRNA(Ile), cytoplasmic + 32 tRNA(Leu), cytoplasmic + 2 tRNA(Trp), cytoplasmic + 8 tRNA(Met), cytoplasmic + 5 tRNA(Cys), cytoplasmic + 3 tRNA(His), cytoplasmic + 9 tRNA(Tyr), cytoplasmic + 30 tRNA(Ala), cytoplasmic + 10 tRNA(Asn), cytoplasmic + 19 tRNA(Gln), cytoplasmic + 25 tRNA(Gly), cytoplasmic + 26 tRNA(Lys), cytoplasmic + 9 tRNA(Phe), cytoplasmic + 9 tRNA(Pro), cytoplasmic + 9 tRNA(Ser), cytoplasmic + 16 tRNA(Thr), cytoplasmic + 19 tRNA(Asp), cytoplasmic + KLMA 60078 peptide + 7 s_1583 + 24 s_1591 in the cytoplasm. r_KLMA_60078_peptide_translation, no gene assigned.
- 417 ATP + 834 H2O + 417 GTP + 10 Val-tRNA(Val) + 17 Ile-tRNA(Ile) + 19 Leu-tRNA(Leu) + 2 Trp-tRNA(Trp) + 10 Met-tRNA(Met) + 8 Cys-tRNA(Cys) + 4 His-tRNA(His) + 8 Tyr-tRNA(Tyr) + 19 Ala-tRNA(Ala) + 9 Asn-tRNA(Asn) + 4 Gln-tRNA(Gln) + 16 Gly-tRNA(Gly) + 8 Lys-tRNA(Lys) + 4 Phe-tRNA(Phe) + 10 Pro-tRNA(Pro) + 12 Ser-tRNA(Ser) + 10 Thr-tRNA(Thr) + 11 Asp-tRNA(Asp) + 12 s_0428 + 15 s_0748 -> 834 H+ + 417 ADP + 834 phosphate + 417 GDP + 10 tRNA(Val), cytoplasmic + 17 tRNA(Ile), cytoplasmic + 19 tRNA(Leu), cytoplasmic + 2 tRNA(Trp), cytoplasmic + 10 tRNA(Met), cytoplasmic + 8 tRNA(Cys), cytoplasmic + 4 tRNA(His), cytoplasmic + 8 tRNA(Tyr), cytoplasmic + 19 tRNA(Ala), cytoplasmic + 9 tRNA(Asn), cytoplasmic + 4 tRNA(Gln), cytoplasmic + 16 tRNA(Gly), cytoplasmic + 8 tRNA(Lys), cytoplasmic + 4 tRNA(Phe), cytoplasmic + 10 tRNA(Pro), cytoplasmic + 12 tRNA(Ser), cytoplasmic + 10 tRNA(Thr), cytoplasmic + 11 tRNA(Asp), cytoplasmic + KLMA 60082 peptide + 12 s_1583 + 15 s_1591 in the cytoplasm. r_KLMA_60082_peptide_translation, no gene assigned.
- 685 ATP + 1370 H2O + 685 GTP + 18 Val-tRNA(Val) + 16 Ile-tRNA(Ile) + 38 Leu-tRNA(Leu) + Trp-tRNA(Trp) + 5 Met-tRNA(Met) + 14 His-tRNA(His) + 18 Tyr-tRNA(Tyr) + 16 Ala-tRNA(Ala) + 16 Asn-tRNA(Asn) + 14 Gln-tRNA(Gln) + 16 Gly-tRNA(Gly) + 27 Lys-tRNA(Lys) + 25 Phe-tRNA(Phe) + 18 Pro-tRNA(Pro) + 33 Ser-tRNA(Ser) + 11 Thr-tRNA(Thr) + 19 Asp-tRNA(Asp) + 16 s_0428 + 21 s_0748 -> 1370 H+ + 685 ADP + 1370 phosphate + 685 GDP + 18 tRNA(Val), cytoplasmic + 16 tRNA(Ile), cytoplasmic + 38 tRNA(Leu), cytoplasmic + tRNA(Trp), cytoplasmic + 5 tRNA(Met), cytoplasmic + 14 tRNA(His), cytoplasmic + 18 tRNA(Tyr), cytoplasmic + 16 tRNA(Ala), cytoplasmic + 16 tRNA(Asn), cytoplasmic + 14 tRNA(Gln), cytoplasmic + 16 tRNA(Gly), cytoplasmic + 27 tRNA(Lys), cytoplasmic + 25 tRNA(Phe), cytoplasmic + 18 tRNA(Pro), cytoplasmic + 33 tRNA(Ser), cytoplasmic + 11 tRNA(Thr), cytoplasmic + 19 tRNA(Asp), cytoplasmic + KLMA 60086 peptide + 16 s_1583 + 21 s_1591 in the cytoplasm. r_KLMA_60086_peptide_translation, no gene assigned.
- 1899 ATP + 3798 H2O + 1899 GTP + 73 Val-tRNA(Val) + 73 Ile-tRNA(Ile) + 76 Leu-tRNA(Leu) + 3 Trp-tRNA(Trp) + 21 Met-tRNA(Met) + 9 Cys-tRNA(Cys) + 19 His-tRNA(His) + 17 Tyr-tRNA(Tyr) + 91 Ala-tRNA(Ala) + 43 Asn-tRNA(Asn) + 24 Gln-tRNA(Gln) + 84 Gly-tRNA(Gly) + 68 Lys-tRNA(Lys) + 36 Phe-tRNA(Phe) + 47 Pro-tRNA(Pro) + 51 Ser-tRNA(Ser) + 51 Thr-tRNA(Thr) + 53 Asp-tRNA(Asp) + 42 s_0428 + 68 s_0748 -> 3798 H+ + 1899 ADP + 3798 phosphate + 1899 GDP + 73 tRNA(Val), cytoplasmic + 73 tRNA(Ile), cytoplasmic + 76 tRNA(Leu), cytoplasmic + 3 tRNA(Trp), cytoplasmic + 21 tRNA(Met), cytoplasmic + 9 tRNA(Cys), cytoplasmic + 19 tRNA(His), cytoplasmic + 17 tRNA(Tyr), cytoplasmic + 91 tRNA(Ala), cytoplasmic + 43 tRNA(Asn), cytoplasmic + 24 tRNA(Gln), cytoplasmic + 84 tRNA(Gly), cytoplasmic + 68 tRNA(Lys), cytoplasmic + 36 tRNA(Phe), cytoplasmic + 47 tRNA(Pro), cytoplasmic + 51 tRNA(Ser), cytoplasmic + 51 tRNA(Thr), cytoplasmic + 53 tRNA(Asp), cytoplasmic + KLMA 60087 peptide + 42 s_1583 + 68 s_1591 in the cytoplasm. r_KLMA_60087_peptide_translation, no gene assigned.
- 871 ATP + 1742 H2O + 871 GTP + 20 Val-tRNA(Val) + 13 Ile-tRNA(Ile) + 35 Leu-tRNA(Leu) + 3 Trp-tRNA(Trp) + 7 Met-tRNA(Met) + 4 Cys-tRNA(Cys) + 9 His-tRNA(His) + 10 Tyr-tRNA(Tyr) + 21 Ala-tRNA(Ala) + 14 Asn-tRNA(Asn) + 19 Gln-tRNA(Gln) + 20 Gly-tRNA(Gly) + 44 Lys-tRNA(Lys) + 18 Phe-tRNA(Phe) + 21 Pro-tRNA(Pro) + 41 Ser-tRNA(Ser) + 25 Thr-tRNA(Thr) + 45 Asp-tRNA(Asp) + 29 s_0428 + 37 s_0748 -> 1742 H+ + 871 ADP + 1742 phosphate + 871 GDP + 20 tRNA(Val), cytoplasmic + 13 tRNA(Ile), cytoplasmic + 35 tRNA(Leu), cytoplasmic + 3 tRNA(Trp), cytoplasmic + 7 tRNA(Met), cytoplasmic + 4 tRNA(Cys), cytoplasmic + 9 tRNA(His), cytoplasmic + 10 tRNA(Tyr), cytoplasmic + 21 tRNA(Ala), cytoplasmic + 14 tRNA(Asn), cytoplasmic + 19 tRNA(Gln), cytoplasmic + 20 tRNA(Gly), cytoplasmic + 44 tRNA(Lys), cytoplasmic + 18 tRNA(Phe), cytoplasmic + 21 tRNA(Pro), cytoplasmic + 41 tRNA(Ser), cytoplasmic + 25 tRNA(Thr), cytoplasmic + 45 tRNA(Asp), cytoplasmic + KLMA 60090 peptide + 29 s_1583 + 37 s_1591 in the cytoplasm. r_KLMA_60090_peptide_translation, no gene assigned.
- 381 ATP + 762 H2O + 381 GTP + 23 Val-tRNA(Val) + 7 Ile-tRNA(Ile) + 14 Leu-tRNA(Leu) + 4 Trp-tRNA(Trp) + 8 Met-tRNA(Met) + 5 Cys-tRNA(Cys) + 6 His-tRNA(His) + 6 Tyr-tRNA(Tyr) + 11 Ala-tRNA(Ala) + 9 Asn-tRNA(Asn) + 8 Gln-tRNA(Gln) + 11 Gly-tRNA(Gly) + 15 Lys-tRNA(Lys) + 8 Phe-tRNA(Phe) + 10 Pro-tRNA(Pro) + 11 Ser-tRNA(Ser) + 5 Thr-tRNA(Thr) + 12 Asp-tRNA(Asp) + 7 s_0428 + 10 s_0748 -> 762 H+ + 381 ADP + 762 phosphate + 381 GDP + 23 tRNA(Val), cytoplasmic + 7 tRNA(Ile), cytoplasmic + 14 tRNA(Leu), cytoplasmic + 4 tRNA(Trp), cytoplasmic + 8 tRNA(Met), cytoplasmic + 5 tRNA(Cys), cytoplasmic + 6 tRNA(His), cytoplasmic + 6 tRNA(Tyr), cytoplasmic + 11 tRNA(Ala), cytoplasmic + 9 tRNA(Asn), cytoplasmic + 8 tRNA(Gln), cytoplasmic + 11 tRNA(Gly), cytoplasmic + 15 tRNA(Lys), cytoplasmic + 8 tRNA(Phe), cytoplasmic + 10 tRNA(Pro), cytoplasmic + 11 tRNA(Ser), cytoplasmic + 5 tRNA(Thr), cytoplasmic + 12 tRNA(Asp), cytoplasmic + KLMA 60091 peptide + 7 s_1583 + 10 s_1591 in the cytoplasm. r_KLMA_60091_peptide_translation, no gene assigned.